A KEGG organism pathway
Organism: Citrobacter amalonaticus FDAARGOS_165 (Prokaryotes > Bacteria > Enterobacteria > Citrobacter)
Derived from the reference map by orthology, which does not show that the pathway is active here.
Only part of this genome's gene assignments is listed here.

Reaction sequence 1
Step 1: Pyruvate + Thiamin diphosphate => 2-(alpha-Hydroxyethyl)thiamine diphosphate. Pyruvate + Thiamin diphosphate <=> 2-(alpha-Hydroxyethyl)thiamine diphosphate + CO2 (R00014, EC 1.2.4.1). Catalysed by pyruvate dehydrogenase E1 component: aceE (AL524_21890).
Step 2: 2-(alpha-Hydroxyethyl)thiamine diphosphate + Enzyme N6-(lipoyl)lysine <=> [Dihydrolipoyllysine-residue acetyltransferase] S-acetyldihydrolipoyllysine + Thiamin diphosphate (R03270, EC 1.2.4.1). Catalysed by pyruvate dehydrogenase E1 component: aceE.
Step 3: [Dihydrolipoyllysine-residue acetyltransferase] S-acetyldihydrolipoyllysine => Acetyl-CoA + Enzyme N6-(dihydrolipoyl)lysine. Acetyl-CoA + Enzyme N6-(dihydrolipoyl)lysine <=> CoA + [Dihydrolipoyllysine-residue acetyltransferase] S-acetyldihydrolipoyllysine (R02569, EC 2.3.1.12). Catalysed by pyruvate dehydrogenase E2 component (dihydrolipoyllysine-residue acetyltransferase): aceF (AL524_21885).
* Alternative to steps 1-3: Pyruvate => Acetyl-CoA. Pyruvate + CoA + NAD+ <=> Acetyl-CoA + CO2 + NADH + H+ (R00209, EC 1.2.1.104). Catalysed by pyruvate dehydrogenase E1 component: aceE; dihydrolipoyl dehydrogenase: lpdA (AL524_21880); pyruvate dehydrogenase E2 component (dihydrolipoyllysine-residue acetyltransferase): aceF. Alternatively: 2 Reduced ferredoxin + Acetyl-CoA + CO2 + 2 H+ <=> 2 Oxidized ferredoxin + Pyruvate + CoA (R01196, EC 1.2.7.1). Catalysed by pyruvate-ferredoxin/flavodoxin oxidoreductase: nifJ (AL524_14600). Alternatively: Pyruvate + CoA + Oxidized flavodoxin <=> Acetyl-CoA + CO2 + Reduced flavodoxin (R10866, EC 1.2.8.1). Catalysed by pyruvate-ferredoxin/flavodoxin oxidoreductase: nifJ.
Step 4: Enzyme N6-(dihydrolipoyl)lysine <=> Enzyme N6-(lipoyl)lysine. Enzyme N6-(dihydrolipoyl)lysine + NAD+ <=> Enzyme N6-(lipoyl)lysine + NADH + H+ (R07618, EC 1.8.1.4). Catalysed by dihydrolipoyl dehydrogenase: lpdA.

Reaction sequence 2
Step 1: Octanoyl-[acp] => [Lipoyl-carrier protein E2]-N6-octanoyl-L-lysine. Octanoyl-[acp] + Lipoyl-carrier protein E2 <=> [Lipoyl-carrier protein E2]-N6-octanoyl-L-lysine + Acyl-carrier protein (R12427, EC 2.3.1.181). Catalysed by lipoyl(octanoyl) transferase: AL524_19495.
Step 2: [Lipoyl-carrier protein E2]-N6-octanoyl-L-lysine => Enzyme N6-(dihydrolipoyl)lysine. [Lipoyl-carrier protein E2]-N6-octanoyl-L-lysine + [Fe-S] cluster scaffold protein carrying a [4Fe-4S]2+ cluster + 2 S-Adenosyl-L-methionine + 2 Reduced [2Fe-2S] ferredoxin + 8 H+ <=> Enzyme N6-(dihydrolipoyl)lysine + [Fe-S] cluster scaffold protein + 2 Hydrogen sulfide + 4 Fe2+ + 2 L-Methionine + 2 5'-Deoxyadenosine + 2 Oxidized [2Fe-2S] ferredoxin (R12423, EC 2.8.1.8). Catalysed by lipoyl synthase: lipA (AL524_19505).
Step 3: From the substrate of step 1: Octanoyl-[acp] => [Glycine cleavage system H]-N6-octanoyl-L-lysine. Octanoyl-[acp] + Glycine cleavage system H <=> [Glycine cleavage system H]-N6-octanoyl-L-lysine + Acyl-carrier protein (R12428, EC 2.3.1.181). Catalysed by lipoyl(octanoyl) transferase: AL524_19495.
Step 4: [Glycine cleavage system H]-N6-octanoyl-L-lysine => Dihydrolipoylprotein. [Glycine cleavage system H]-N6-octanoyl-L-lysine + [Fe-S] cluster scaffold protein carrying a [4Fe-4S]2+ cluster + 2 S-Adenosyl-L-methionine + 2 Reduced [2Fe-2S] ferredoxin + 8 H+ <=> Dihydrolipoylprotein + [Fe-S] cluster scaffold protein + 2 Hydrogen sulfide + 4 Fe2+ + 2 L-Methionine + 2 5'-Deoxyadenosine + 2 Oxidized [2Fe-2S] ferredoxin (R12424, EC 2.8.1.8). Catalysed by lipoyl synthase: lipA.

Reaction sequence 3
Step 1: Glycine + Lipoylprotein <=> [Protein]-S8-aminomethyldihydrolipoyllysine + CO2 (R03425, EC 1.4.4.2). Catalysed by glycine cleavage system P protein (glycine dehydrogenase): AL524_07015.
Step 2: [Protein]-S8-aminomethyldihydrolipoyllysine + Tetrahydrofolate <=> Dihydrolipoylprotein + 5,10-Methylenetetrahydrofolate + Ammonia (R04125, EC 2.1.2.10). Catalysed by glycine cleavage system T protein (aminomethyltransferase): gcvT (AL524_07005).
Step 3: Dihydrolipoylprotein <=> Lipoylprotein. Dihydrolipoylprotein + NAD+ <=> Lipoylprotein + NADH + H+ (R03815, EC 1.8.1.4). Catalysed by dihydrolipoyl dehydrogenase: lpdA.
Step 4: From the substrate of step 2: Glycine + Tetrahydrofolate => Ammonia + 5,10-Methylenetetrahydrofolate. Glycine + Tetrahydrofolate + NAD+ <=> 5,10-Methylenetetrahydrofolate + Ammonia + CO2 + NADH + H+ (R01221, EC 1.4.1.27). Catalysed by glycine cleavage system P protein (glycine dehydrogenase): AL524_07015; dihydrolipoyl dehydrogenase: lpdA; glycine cleavage system T protein (aminomethyltransferase): gcvT; glycine cleavage system H protein: gcvH (AL524_07010).

Further reactions
* 2-Oxoglutarate + Thiamin diphosphate => 3-Carboxy-1-hydroxypropyl-ThPP. 2-Oxoglutarate + Thiamin diphosphate <=> 3-Carboxy-1-hydroxypropyl-ThPP + CO2 (R00621, EC 1.2.4.2). Catalysed by 2-oxoglutarate dehydrogenase E1 component: AL524_19105.
* 3-Carboxy-1-hydroxypropyl-ThPP + Enzyme N6-(lipoyl)lysine <=> [Dihydrolipoyllysine-residue succinyltransferase] S-succinyldihydrolipoyllysine + Thiamin diphosphate (R03316, EC 1.2.4.2). Catalysed by 2-oxoglutarate dehydrogenase E1 component: AL524_19105.
* [Dihydrolipoyllysine-residue succinyltransferase] S-glutaryldihydrolipoyllysine => Enzyme N6-(dihydrolipoyl)lysine + Glutaryl-CoA. Glutaryl-CoA + Enzyme N6-(dihydrolipoyl)lysine <=> CoA + [Dihydrolipoyllysine-residue succinyltransferase] S-glutaryldihydrolipoyllysine (R02571, EC 2.3.1.61). Catalysed by 2-oxoglutarate dehydrogenase E2 component (dihydrolipoamide succinyltransferase): AL524_19100.
* [Dihydrolipoyllysine-residue succinyltransferase] S-succinyldihydrolipoyllysine => Succinyl-CoA + Enzyme N6-(dihydrolipoyl)lysine. Succinyl-CoA + Enzyme N6-(dihydrolipoyl)lysine <=> CoA + [Dihydrolipoyllysine-residue succinyltransferase] S-succinyldihydrolipoyllysine (R02570, EC 2.3.1.61). Catalysed by 2-oxoglutarate dehydrogenase E2 component (dihydrolipoamide succinyltransferase): AL524_19100.
* (R)-Lipoate => Lipoyl-AMP. ATP + (R)-Lipoate <=> Diphosphate + Lipoyl-AMP (R07770, EC 6.3.1.20). Catalysed by lipoate---protein ligase: lplA (AL524_06925).
* Octanoic acid => [Lipoyl-carrier protein E2]-N6-octanoyl-L-lysine. ATP + Octanoic acid + Lipoyl-carrier protein E2 <=> [Lipoyl-carrier protein E2]-N6-octanoyl-L-lysine + AMP + Diphosphate (R12429, EC 6.3.1.20). Catalysed by lipoate---protein ligase: lplA.
* (R)-Lipoate => Lipoylprotein. ATP + (R)-Lipoate + Glycine cleavage system H <=> Lipoylprotein + AMP + Diphosphate (R12433, EC 6.3.1.20). Catalysed by lipoate---protein ligase: lplA.
* Dihydrolipoate => Dihydrolipoyl-AMP. ATP + Dihydrolipoate <=> Dihydrolipoyl-AMP + Diphosphate (R12434). Catalysed by lipoate---protein ligase: lplA.
* (R)-Lipoate => Enzyme N6-(lipoyl)lysine. ATP + (R)-Lipoate + Lipoyl-carrier protein E2 <=> Enzyme N6-(lipoyl)lysine + AMP + Diphosphate (R12449, EC 6.3.1.20). Catalysed by lipoate---protein ligase: lplA.

The pathway described above: Lipoic acid metabolism - Citrobacter amalonaticus FDAARGOS_165
KEGG pathway caf00785
Class: Metabolism > Metabolism of cofactors and vitamins

Modules complete in this genome
* Glycine cleavage system (M00621)
* Pyruvate oxidation, pyruvate => acetyl-CoA (M00307)
* Lipoic acid biosynthesis, plants and bacteria, octanoyl-ACP => dihydrolipoyl-E2/H (M00881)
